Exchange/demand reaction in Enterococcus faecalis OG1RF ATCC 47077
Subsystem of AGORA2 Enterococcus faecalis OG1RF ATCC 47077, a genome-scale metabolic model of Enterococcus faecalis OG1RF ATCC 47077, version 2.01. It holds 189 reactions and 117 genes.

reaction | equation | compartment | EC | gene rule | PMID
Demand for ATP, Cytosolic | ATP + Water -> ADP + proton + hydrogenphosphate | cytosol | - | - | -
DNA replication | -> DNA replication | cytosol | - | 474186.10.peg.6 and (474186.10.peg.562 or 474186.10.peg.5) and 474186.10.peg.1218 and (474186.10.peg.1030 or 474186.10.peg.601) and 474186.10.peg.1847 and 474186.10.peg.765 and 474186.10.peg.2337 and 474186.10.peg.8 and 474186.10.peg.1234 and 474186.10.peg.2095 and 474186.10.peg.1233 and 474186.10.peg.1307 and 474186.10.peg.1338 and 474186.10.peg.1 and 474186.10.peg.2113 and 474186.10.peg.450 and 474186.10.peg.2 and 474186.10.peg.2362 and 474186.10.peg.1245 and 474186.10.peg.451 and 474186.10.peg.1306 | -
Protein biosynthesis | -> Protein biosynthesis | cytosol | - | 474186.10.peg.208 and 474186.10.peg.165 and 474186.10.peg.166 and 474186.10.peg.161 and 474186.10.peg.151 and 474186.10.peg.9 and 474186.10.peg.42 and 474186.10.peg.163 and 474186.10.peg.153 and 474186.10.peg.152 and 474186.10.peg.931 and 474186.10.peg.1774 and 474186.10.peg.2132 and (474186.10.peg.1738 or 474186.10.peg.2018) and 474186.10.peg.877 and 474186.10.peg.691 and 474186.10.peg.143 and 474186.10.peg.157 and 474186.10.peg.524 and 474186.10.peg.1803 and 474186.10.peg.1818 and 474186.10.peg.174 and 474186.10.peg.876 and 474186.10.peg.454 and (474186.10.peg.361 or 474186.10.peg.1423) and 474186.10.peg.203 and 474186.10.peg.168 and 474186.10.peg.2360 and 474186.10.peg.1603 and 474186.10.peg.2456 and 474186.10.peg.154 and 474186.10.peg.2548 and 474186.10.peg.2455 and 474186.10.peg.2051 and 474186.10.peg.2353 and 474186.10.peg.632 and 474186.10.peg.633 and 474186.10.peg.769 and (474186.10.peg.2507 or 474186.10.peg.92) and 474186.10.peg.173 and 474186.10.peg.150 and 474186.10.peg.1788 and 474186.10.peg.1810 and 474186.10.peg.7 and 474186.10.peg.158 and 474186.10.peg.159 and 474186.10.peg.724 and 474186.10.peg.142 and 474186.10.peg.647 and 474186.10.peg.155 and 474186.10.peg.160 and 474186.10.peg.164 and 474186.10.peg.455 and 474186.10.peg.167 and 474186.10.peg.1604 and 474186.10.peg.1145 and 474186.10.peg.40 and 474186.10.peg.2204 and 474186.10.peg.453 and 474186.10.peg.2052 and (474186.10.peg.2437 or 474186.10.peg.162) and 474186.10.peg.2308 and 474186.10.peg.149 and 474186.10.peg.156 and 474186.10.peg.1844 and 474186.10.peg.1809 and 474186.10.peg.2313 and 474186.10.peg.11 and 474186.10.peg.2050 and 474186.10.peg.1873 and 474186.10.peg.148 and 474186.10.peg.1536 and 474186.10.peg.172 and (474186.10.peg.2438 or 474186.10.peg.2064 or 474186.10.peg.2130) and 474186.10.peg.1382 and 474186.10.peg.176 and 474186.10.peg.693 | -
RNA transcription | -> RNA transcription | cytosol | - | 474186.10.peg.1252 and 474186.10.peg.1219 and 474186.10.peg.2547 and 474186.10.peg.949 and 474186.10.peg.175 and 474186.10.peg.1537 and 474186.10.peg.948 and 474186.10.peg.2461 and 474186.10.peg.2338 and 474186.10.peg.2462 and 474186.10.peg.1021 | -
Boundary reactions, cytosol, leaves the system: 2-(Hydroxymethyl)phenol; 2-Oxobutanoate; 5-deoxyribose; 5-Methylthio-D-ribose; glycolaldehyde; Hydroquinone; Sodium; cardiolipin (tetraoctadecanoyl, n-C18:0); cardiolipin (14-methyl-hexadecanoyl, anteiso-C17); cardiolipin (15-methyl-hexadecanoyl, iso-C17); 5-Deoxyadenosine; Ubiquinol-8; teichuronic acid (GlcA + GalNac, 45 repeating unit).
Boundary reactions, cytosol, both ways: 4,5-dihydroxy-2,3-pentanedione; Produced biomass; Peptidoglycan polymer (n-1 subunits); Ubiquinone-8.
Boundary reactions, extracellular space, both ways: 1,5-Diaminopentane; 2-Oxobutanoate; L-dopa; 4-Aminobenzoate; 4-Amino-5-hydroxymethyl-2-methylpyrimidine; 5-Fluorouracil; 5-Methyltetrahydrofolate; 7-Aminoclonazepam; Acetate; Acetaldehyde; N-acetyl-D-glucosamine; (R)-Acetoin; Adenine; Adenosine; Adenosylcobalamin; D-alanine; L-alanine; L-alanyl-L-aspartate; L-alanyl-L-glutamine; L-alanyl-L-glutamate; L-alanylglycine; L-alanyl-L-histidine; L-alanyl-L-leucine; L-alanyl-L-threonine; Allantoin; 7-Amino Nitrozepam; L-arabinose; Arbutin; L-arginine; Arsenobetaine; L-asparagine; L-aspartate; Biotin; calcium(2+); Cob(I)alamin; Cob(II)alamin; Cadmium; cellobiose; L-cysteinylglycine; Chloramphenicol; Choline; Choline sulfate; Citrate; Chloride; Carbon dioxide; Co2+; L-Carnitine; cytosine; crotonobetaine; Cu2+; L-cysteine; Clonazepam; Gemcitabine; 2,2-Difluorodeoxyuridine; Dopamine; 2-deoxy-D-ribose; Ethanolamine; Ethanol; 5-Fluorocytosine; Fe2+; Fe3+; Ferrichrome; Folate; Formate; D-Fructose; D-Galactose; galactitol; D-Glucosamine; gamma-butyrobetaine; D-glucose; D-gluconate; L-glutamine; L-glutamate; Glycine; Glycyl-L-asparagine; Glycyl-L-aspartate; glycine betaine; Glycerol; Glycerol 3-phosphate; Gly-Cys; Glycyl-L-glutamine; Glycyl-L-glutamate; Glycylleucine; Glycyl-L-methionine; Glycylphenylalanine; Glycylproline; Glycyl-L-tyrosine; Guanine; proton; Water; Hydrogen sulfide; Hg2+; L-histidine; Hypoxanthine; L-isoleucine; potassium; Kestose (2 fru, 1 glc inulin-type fructo-oligosaccharide); Kestopentaose (4 fru, 1 glc inulin-type fructo-oligosaccharide); Kestotetraose (3 fru, 1 glc inulin-type fructo-oligosaccharide); D-lactate; L-lactate; Lactulose; Lactose; L-leucine; L-lysine; L-malate; Maltose; Maltohexaose; maltotriose; D-Mannose; D-Methionine; L-methionine; L-methionyl-L-alanine; L-Methionine Sulfoxide; magnesium; Mn2+; D-Mannitol; Menaquinone 7; Menaquinone 8; Sodium; Nicotinate; Nitrosochloramphenicol; Ammonium; NMN; Nitrite; Nitrate; Nitrazepam, Benzalin, Neozepam; O2; Ornithine; Lead; L-phenylalanine; hydrogenphosphate; (R)-Pantothenate; Diphosphate; L-proline; Putrescine; Pyridoxamine; Pyridoxal; Pyridoxine; Pyruvate; Ubiquinone-8; R406; R788 (Fostamatinib); D-ribose; Riboflavin; Salicin; D-glucitol; D-serine; L-serine; Siroheme.
Boundary reactions, extracellular space, both ways: sulfate; Spermidine; Succinate; Sucrose; 5,6,7,8-Tetrahydrofolate; Thiamin; L-threonine; trimethylamine; Trimethylamine N-oxide; Trehalose; L-tryptophan; Tyramine; L-tyrosine; uracil; Urea; L-valine; Xanthine; Zinc.